160491.19 (emmamglass/Bacterial_Pathogens_GENRE_Database): Valine, leucine and isoleucine degradation
Organism: Streptococcus pyogenes str. Manfredo
12 reactions and 3 genes.
The model file names no subsystems; reactions are grouped by the subsystem or pathway that their identifiers have in BiGG, VMH, KEGG or MetaCyc, so a group may be only a fragment of its pathway.
Gene identifiers with a prefix, such as spf:SpyM51094, appear to be sequence matches in KEGG and can belong to other species.

1. Valine Transaminase, EC 2.6.1.42, 2.6.1.6
   2-Oxoglutarate + L-Valine ⇌ L-Glutamate + 3-Methyl-2-oxobutanoate  (cytosol)
   Genes: spf:SpyM51094

2. Isoleucine Transaminase, EC 2.6.1.42
   2-Oxoglutarate + L-Isoleucine ⇌ L-Glutamate + 3MOP  (cytosol)
   Genes: spf:SpyM51094

3. BRANCHED-CHAINAMINOTRANSFERLEU-RXN, EC 2.6.1.42, 2.6.1.6, 2.6.1.67
   L-Leucine + 2-Oxoglutarate ⇌ L-Glutamate + 4MOP  (cytosol)
   Genes: spf:SpyM51094

4. 3-methyl-2-oxobutanoate dehydrogenase, 4-Methyl-2-oxopentanoate transforming, EC 1.2.4.4
   TPP + 4MOP + H+ ⇌ 3-Methyl-1-hydroxybutyl-TPP + CO2  (cytosol)
   Genes: phm:PSMK_10410

5. rxn07433, EC 1.2.4.4
   Lipoamide + 3-Methyl-1-hydroxybutyl-TPP ⇌ S-(3-Methylbutanoyl)-dihydrolipoamide-E + TPP + H+  (cytosol)
   Genes: phm:PSMK_10410

6. rxn07435, EC 1.2.4.4
   Lipoamide + 2-Methyl-1-hydroxybutyl-TPP ⇌ S-(2-Methylbutanoyl)-dihydrolipoamide-E + TPP + H+  (cytosol)
   Genes: phm:PSMK_10410

7. 3-methyl-2-oxobutanoate dehydrogenase, 3-Methyl-2-oxopentanoate transforming, EC 1.2.4.4
   3MOP + TPP + H+ ⇌ CO2 + 2-Methyl-1-hydroxybutyl-TPP  (cytosol)
   Genes: phm:PSMK_10410

8. 3-methyl-2-oxobutanoate dehydrogenase, 2-Methyl-1-hydroxypropyl-ThPP transforming, EC 1.2.4.4
   2-Methyl-1-hydroxypropyl-TPP + Lipoamide ⇌ TPP + S-(2-Methylpropionyl)-dihydrolipoamide  (cytosol)
   Genes: phm:PSMK_10410

9. 3-methyl-2-oxobutanoate dehydrogenase, EC 1.2.4.4
   TPP + H+ + 3-Methyl-2-oxobutanoate ⇌ CO2 + 2-Methyl-1-hydroxypropyl-TPP  (cytosol)
   Genes: phm:PSMK_10410

10. (S)-3-Hydroxyisobutyryl-CoA hydro-lyase, EC 4.2.1.17
   Methacrylyl-CoA + H2O ⇌ (S)-3-Hydroxyisobutyryl-CoA  (cytosol)
   Genes: dex:HWD60_13890

11. Enoyl-Coa Hydratase, 3-Hydroxyisovaleryl-Coa Forming, EC 4.2.1.17
   Dimethylacryloyl-CoA + H2O ⇌ 3-Hydroxyisovaleryl-CoA  (cytosol)
   Genes: dex:HWD60_13890

12. Unsaturated Acyl-Coa Hydratase, EC 4.2.1.17
   2-methyl-3-hydroxy-butyryl-CoA ⇌ Tiglyl-CoA + H2O  (cytosol)
   Genes: dex:HWD60_13890

Genes: phm:PSMK_10410, spf:SpyM51094, dex:HWD60_13890